Glycerophospholipid metabolism in Clostridium stercorarium subsp stercorarium DSM 8532
Subsystem of EMBL GEMs Clostridium stercorarium subsp stercorarium DSM 8532, a genome-scale metabolic model of Clostridium stercorarium subsp stercorarium DSM 8532. It holds 96 reactions and 9 genes.
The model file names no subsystems; reactions are grouped by the subsystem or pathway that their identifiers have in BiGG, VMH, KEGG or MetaCyc, so a group may be only a fragment of its pathway.

reaction | equation | compartment | EC | gene rule | PMID
2AGPEAT140: 2-acyl-glycerophospho-ethanolamine acyltransferase (n-C14:0) | 2-Acyl-sn-glycero-3-phosphoethanolamine (n-C14:0) + ATP + Tetradecanoate (n-C14:0) => AMP + Phosphatidylethanolamine (ditetradecanoyl, n-C14:0) + Diphosphate | cytosol | - | - | -
2AGPEAT141: 2-acyl-glycerophospho-ethanolamine acyltransferase (n-C14:1) | 2-Acyl-sn-glycero-3-phosphoethanolamine (n-C14:1) + ATP + Tetradecenoate (n-C14:1) => AMP + Phosphatidylethanolamine (ditetradec-7-enoyl, n-C14:1) + Diphosphate | cytosol | - | - | -
2AGPEAT160: 2-acyl-glycerophospho-ethanolamine acyltransferase (n-C16:0) | 2-Acyl-sn-glycero-3-phosphoethanolamine (n-C16:0) + ATP + Hexadecanoate (n-C16:0) => AMP + Phosphatidylethanolamine (dihexadecanoyl, n-C16:0) + Diphosphate | cytosol | 2.3.1.40 | - | -
2AGPEAT180: 2-acyl-glycerophospho-ethanolamine acyltransferase (n-C18:0) | 2-Acyl-sn-glycero-3-phosphoethanolamine (n-C18:0) + ATP + Octadecanoate (n-C18:0) => AMP + Phosphatidylethanolamine (dioctadecanoyl, n-C18:0) + Diphosphate | cytosol | 2.3.1.40 | - | -
2AGPEAT181: 2-acyl-glycerophospho-ethanolamine acyltransferase (n-C18:1) | 2-Acyl-sn-glycero-3-phosphoethanolamine (n-C18:1) + ATP + Octadecenoate (n-C18:1) => AMP + Phosphatidylethanolamine (dioctadec-11-enoyl, n-C18:1) + Diphosphate | cytosol | - | - | -
2AGPGAT161: 2-acyl-glycerophospho-glycerol acyltransferase (n-C16:1) | 2-Acyl-sn-glycero-3-phosphoglycerol (n-C16:1) + ATP + Hexadecenoate (n-C16:1) => AMP + Phosphatidylglycerol (dihexadec-9-enoyl, n-C16:1) + Diphosphate | cytosol | - | - | -
ACPPAT120: Acyl-(acyl carrier protein):phosphate acyltransferase (C12:0) | Dodecanoyl-ACP (n-C12:0ACP) + H+ + Phosphate => Acyl carrier protein + Dodecanoly-phosphate (n-C12:0) | cytosol | - | WP_015358837.1 | -
APG3PAT120: Acyl-phosphate:glycerol-3-phosphate acyltransferase (C12:0) | Dodecanoly-phosphate (n-C12:0) + Glycerol 3-phosphate => 1-dodecanoyl-sn-glycerol 3-phosphate + H+ + Phosphate | cytosol | - | WP_015359655.1 | -
AGPAT120: 1-tetradecanoyl-sn-glycerol 3-phosphate O-acyltransferase (n-C12:0) | 1-dodecanoyl-sn-glycerol 3-phosphate + Dodecanoyl-ACP (n-C12:0ACP) => Acyl carrier protein + 1,2-didodecanoyl-sn-glycerol 3-phosphate | cytosol | 2.3.1.51 | WP_015359397.1 | -
DASYN120: CDP-diacylglycerol synthetase (n-C12:0) | CTP + H+ + 1,2-didodecanoyl-sn-glycerol 3-phosphate => CDP-1,2-didodecanoylglycerol + Diphosphate | cytosol | 2.7.7.41 | WP_015358776.1 or WP_015359106.1 | -
PGSA120: Phosphatidylglycerol synthase (n-C12:0) | CDP-1,2-didodecanoylglycerol + Glycerol 3-phosphate => CMP + H+ + Phosphatidylglycerophosphate (didodecanoyl, n-C12:0) | cytosol | 2.7.8.5 | WP_015359160.1 | -
PSSA120: Phosphatidylserine syntase (n-C12:0) | CDP-1,2-didodecanoylglycerol + L-Serine => CMP + H+ + Phosphatidylserine (didodecanoyl, n-C12:0) | cytosol | 2.7.8.8 | - | -
PSD120: Phosphatidylserine decarboxylase (n-C12:0) | H+ + Phosphatidylserine (didodecanoyl, n-C12:0) => CO2 + Phosphatidylethanolamine (didodecanoyl, n-C12:0) | cytosol | 4.1.1.65 | - | -
ACPPAT140: Acyl-(acyl carrier protein):phosphate acyltransferase (C14:0) | H+ + Myristoyl-ACP (n-C14:0ACP) + Phosphate => Acyl carrier protein + Tetradecanoyl-phosphate (n-C14:0) | cytosol | - | WP_015358837.1 | -
APG3PAT140: Acyl-phosphate:glycerol-3-phosphate acyltransferase (C14:0) | Glycerol 3-phosphate + Tetradecanoyl-phosphate (n-C14:0) => 1-tetradecanoyl-sn-glycerol 3-phosphate + H+ + Phosphate | cytosol | - | WP_015359655.1 | -
AGPAT140: 1-tetradecanoyl-sn-glycerol 3-phosphate O-acyltransferase (n-C14:0) | 1-tetradecanoyl-sn-glycerol 3-phosphate + Myristoyl-ACP (n-C14:0ACP) => Acyl carrier protein + 1,2-ditetradecanoyl-sn-glycerol 3-phosphate | cytosol | 2.3.1.51 | WP_015359397.1 | -
DASYN140: CDP-diacylglycerol synthetase (n-C14:0) | CTP + H+ + 1,2-ditetradecanoyl-sn-glycerol 3-phosphate => CDP-1,2-ditetradecanoylglycerol + Diphosphate | cytosol | 2.7.7.41 | WP_015358776.1 or WP_015359106.1 | -
PGSA140: Phosphatidylglycerol synthase (n-C14:0) | CDP-1,2-ditetradecanoylglycerol + Glycerol 3-phosphate => CMP + H+ + Phosphatidylglycerophosphate (ditetradecanoyl, n-C14:0) | cytosol | - | WP_015359160.1 | -
PGPP140: Phosphatidylglycerol phosphate phosphatase (n-C14:0) | H2O + Phosphatidylglycerophosphate (ditetradecanoyl, n-C14:0) => Phosphatidylglycerol (ditetradecanoyl, n-C14:0) + Phosphate | cytosol | - | - | -
ACPPAT141: Acyl-(acyl carrier protein):phosphate acyltransferase (C14:1) | H+ + Phosphate + Cis-tetradec-7-enoyl-[acyl-carrier protein] (n-C14:1) => Acyl carrier protein + Tetradecanoyl-phosphate (n-C14:1) | cytosol | - | WP_015358837.1 | -
APG3PAT141: Acyl-phosphate:glycerol-3-phosphate acyltransferase (C14:1) | Glycerol 3-phosphate + Tetradecanoyl-phosphate (n-C14:1) => 1-tetradec-7-enoyl-sn-glycerol 3-phosphate + H+ + Phosphate | cytosol | - | WP_015359655.1 | -
AGPAT141: 1-tetradec-7-enoyl-sn-glycerol 3-phosphate O-acyltransferase (n-C14:1) | 1-tetradec-7-enoyl-sn-glycerol 3-phosphate + Cis-tetradec-7-enoyl-[acyl-carrier protein] (n-C14:1) => Acyl carrier protein + 1,2-ditetradec-7-enoyl-sn-glycerol 3-phosphate | cytosol | 2.3.1.51 | WP_015359397.1 | -
DASYN141: CDP-diacylglycerol synthetase (n-C14:1) | CTP + H+ + 1,2-ditetradec-7-enoyl-sn-glycerol 3-phosphate => CDP-1,2-ditetradec-7-enoylglycerol + Diphosphate | cytosol | 2.7.7.41 | WP_015359106.1 | -
PGSA141: Phosphatidylglycerol synthase (n-C14:1) | CDP-1,2-ditetradec-7-enoylglycerol + Glycerol 3-phosphate => CMP + H+ + Phosphatidylglycerophosphate (ditetradec-7-enoyl, n-C14:1) | cytosol | - | WP_015359160.1 | -
PGPP141: Phosphatidylglycerol phosphate phosphatase (n-C14:1) | H2O + Phosphatidylglycerophosphate (ditetradec-7-enoyl, n-C14:1) => Phosphatidylglycerol (ditetradec-7-enoyl, n-C14:1) + Phosphate | cytosol | - | - | -
ACPPAT160: Acyl-(acyl carrier protein):phosphate acyltransferase (C16:0) | H+ + Palmitoyl-ACP (n-C16:0ACP) + Phosphate => Acyl carrier protein + Hexadecanoyl-phosphate (n-C16:0) | cytosol | - | WP_015358837.1 | -
APG3PAT160: Acyl-phosphate:glycerol-3-phosphate acyltransferase (C16:0) | Glycerol 3-phosphate + Hexadecanoyl-phosphate (n-C16:0) => 1-hexadecanoyl-sn-glycerol 3-phosphate + H+ + Phosphate | cytosol | - | WP_015359655.1 | -
AGPAT160: 1-hexadecanoyl-sn-glycerol 3-phosphate O-acyltransferase (n-C16:0) | 1-hexadecanoyl-sn-glycerol 3-phosphate + Palmitoyl-ACP (n-C16:0ACP) => Acyl carrier protein + 1,2-dihexadecanoyl-sn-glycerol 3-phosphate | cytosol | 2.3.1.51 | WP_015359182.1 or WP_015359397.1 | -
DASYN160: CDP-diacylglycerol synthetase (n-C16:0) | CTP + H+ + 1,2-dihexadecanoyl-sn-glycerol 3-phosphate => CDP-1,2-dihexadecanoylglycerol + Diphosphate | cytosol | 2.7.7.41 | WP_015358776.1 or WP_015359106.1 | -
PGSA160: Phosphatidylglycerol synthase (n-C16:0) | CDP-1,2-dihexadecanoylglycerol + Glycerol 3-phosphate => CMP + H+ + Phosphatidylglycerophosphate (dihexadecanoyl, n-C16:0) | cytosol | 2.7.8.5 | WP_015359160.1 | -
PGPP160: Phosphatidylglycerol phosphate phosphatase (n-C16:0) | H2O + Phosphatidylglycerophosphate (dihexadecanoyl, n-C16:0) => Phosphatidylglycerol (dihexadecanoyl, n-C16:0) + Phosphate | cytosol | 3.1.3.27 | - | -
ACPPAT161: Acyl-(acyl carrier protein):phosphate acyltransferase (C16:1) | H+ + Cis-hexadec-9-enoyl-[acyl-carrier protein] (n-C16:1) + Phosphate => Acyl carrier protein + Hexadecanoyl-phosphate (n-C16:1) | cytosol | - | WP_015358837.1 | -
APG3PAT161: Acyl-phosphate:glycerol-3-phosphate acyltransferase (C16:1) | Glycerol 3-phosphate + Hexadecanoyl-phosphate (n-C16:1) => 1-hexadec-9-enoyl-sn-glycerol 3-phosphate + H+ + Phosphate | cytosol | - | WP_015359655.1 | -
AGPAT161: 1-hexadec-7-enoyl-sn-glycerol 3-phosphate O-acyltransferase (n-C16:1) | 1-hexadec-9-enoyl-sn-glycerol 3-phosphate + Cis-hexadec-9-enoyl-[acyl-carrier protein] (n-C16:1) => Acyl carrier protein + 1,2-dihexadec-9-enoyl-sn-glycerol 3-phosphate | cytosol | 2.3.1.51 | WP_015359182.1 or WP_015359397.1 | -
DASYN161: CDP-diacylglycerol synthetase (n-C16:1) | CTP + H+ + 1,2-dihexadec-9-enoyl-sn-glycerol 3-phosphate => CDP-1,2-dihexadec-9-enoylglycerol + Diphosphate | cytosol | 2.7.7.41 | WP_015358776.1 or WP_015359106.1 | -
PGSA161: Phosphatidylglycerol synthase (n-C16:1) | CDP-1,2-dihexadec-9-enoylglycerol + Glycerol 3-phosphate => CMP + H+ + Phosphatidylglycerophosphate (dihexadec-9-enoyl, n-C16:1) | cytosol | 2.7.8.5 | WP_015359160.1 | -
ACPPAT180: Acyl-(acyl carrier protein):phosphate acyltransferase (C18:0) | H+ + Octadecanoyl-ACP (n-C18:0ACP) + Phosphate => Acyl carrier protein + Octadecanoyl-phosphate (n-C18:0) | cytosol | - | WP_015358837.1 | -
APG3PAT180: Acyl-phosphate:glycerol-3-phosphate acyltransferase (C18:0) | Glycerol 3-phosphate + Octadecanoyl-phosphate (n-C18:0) => 1-octadecanoyl-sn-glycerol 3-phosphate + H+ + Phosphate | cytosol | - | WP_015359655.1 | -
AGPAT180: 1-octadecanoyl-sn-glycerol 3-phosphate O-acyltransferase (n-C18:0) | 1-octadecanoyl-sn-glycerol 3-phosphate + Octadecanoyl-ACP (n-C18:0ACP) => Acyl carrier protein + 1,2-dioctadecanoyl-sn-glycerol 3-phosphate | cytosol | 2.3.1.51 | WP_015359182.1 or WP_015359397.1 | -
DASYN180: CDP-diacylglycerol synthetase (n-C18:0) | CTP + H+ + 1,2-dioctadecanoyl-sn-glycerol 3-phosphate => CDP-1,2-dioctadecanoylglycerol + Diphosphate | cytosol | 2.7.7.41 | WP_015358776.1 or WP_015359106.1 | -
PGSA180: Phosphatidylglycerol synthase (n-C18:0) | CDP-1,2-dioctadecanoylglycerol + Glycerol 3-phosphate => CMP + H+ + Phosphatidylglycerophosphate (dioctadecanoyl, n-C18:0) | cytosol | 2.7.8.5 | WP_015359160.1 | -
PGPP180: Phosphatidylglycerol phosphate phosphatase (n-C18:0) | H2O + Phosphatidylglycerophosphate (dioctadecanoyl, n-C18:0) => Phosphatidylglycerol (dioctadecanoyl, n-C18:0) + Phosphate | cytosol | 3.1.3.27 | - | -
ACPPAT181: Acyl-(acyl carrier protein):phosphate acyltransferase (C18:1) | H+ + Cis-octadec-11-enoyl-[acyl-carrier protein] (n-C18:1) + Phosphate => Acyl carrier protein + Octadecanoyl-phosphate (n-C18:1) | cytosol | - | WP_015358837.1 | -
APG3PAT181: Acyl-phosphate:glycerol-3-phosphate acyltransferase (C18:1) | Glycerol 3-phosphate + Octadecanoyl-phosphate (n-C18:1) => 1-octadec-11-enoyl-sn-glycerol 3-phosphate + H+ + Phosphate | cytosol | - | WP_015359655.1 | -
AGPAT181: 1-octadec-7-enoyl-sn-glycerol 3-phosphate O-acyltransferase (n-C18:1) | 1-octadec-11-enoyl-sn-glycerol 3-phosphate + Cis-octadec-11-enoyl-[acyl-carrier protein] (n-C18:1) => Acyl carrier protein + 1,2-dioctadec-11-enoyl-sn-glycerol 3-phosphate | cytosol | 2.3.1.51 | WP_015359182.1 or WP_015359397.1 | -
DASYN181: CDP-diacylglycerol synthetase (n-C18:1) | CTP + H+ + 1,2-dioctadec-11-enoyl-sn-glycerol 3-phosphate => CDP-1,2-dioctadec-11-enoylglycerol + Diphosphate | cytosol | 2.7.7.41 | WP_015358776.1 or WP_015359106.1 | -
PGSA181: Phosphatidylglycerol synthase (n-C18:1) | CDP-1,2-dioctadec-11-enoylglycerol + Glycerol 3-phosphate => CMP + H+ + Phosphatidylglycerophosphate (dioctadec-11-enoyl, n-C18:1) | cytosol | 2.7.8.5 | WP_015359160.1 | -
PGPP181: Phosphatidylglycerol phosphate phosphatase (n-C18:1) | H2O + Phosphatidylglycerophosphate (dioctadec-11-enoyl, n-C18:1) => Phosphatidylglycerol (dioctadec-11-enoyl, n-C18:1) + Phosphate | cytosol | 3.1.3.27 | - | -
DAGK120: Diacylglycerol kinase (n-C12:0) | 1,2-Diacyl-sn-glycerol (didodecanoyl, n-C12:0) + ATP => ADP + H+ + 1,2-didodecanoyl-sn-glycerol 3-phosphate | cytosol | - | WP_015358266.1 | -
DAGK140: Diacylglycerol kinase (n-C14:0) | 1,2-Diacyl-sn-glycerol (ditetradecanoyl, n-C14:0) + ATP => ADP + H+ + 1,2-ditetradecanoyl-sn-glycerol 3-phosphate | cytosol | - | WP_015358266.1 | -
DAGK160: Diacylglycerol kinase (n-C16:0) | 1,2-Diacyl-sn-glycerol (dihexadecanoyl, n-C16:0) + ATP => ADP + H+ + 1,2-dihexadecanoyl-sn-glycerol 3-phosphate | cytosol | 2.7.1.107 | WP_015358266.1 | -
DAGK180: Diacylglycerol kinase (n-C18:0) | 1,2-Diacyl-sn-glycerol (dioctadecanoyl, n-C18:0) + ATP => ADP + H+ + 1,2-dioctadecanoyl-sn-glycerol 3-phosphate | cytosol | - | WP_015358266.1 | -
DAGK181: Diacylglycerol kinase (n-C18:1) | 1,2-Diacyl-sn-glycerol (dioctadec-11-enoyl, n-C18:1) + ATP => ADP + H+ + 1,2-dioctadec-11-enoyl-sn-glycerol 3-phosphate | cytosol | - | WP_015358266.1 | -
LPLIPAL2E120: Lysophospholipase L2 (2-acylglycerophosphoethanolamine, n-C12:0) | 2-Acyl-sn-glycero-3-phosphoethanolamine (n-C12:0) + H2O => Dodecanoate (n-C12:0) + Sn-Glycero-3-phosphoethanolamine + H+ | cytosol | - | - | -
2AGPGAT120: 2-acyl-glycerophospho-glycerol acyltransferase (n-C12:0) | 2-Acyl-sn-glycero-3-phosphoglycerol (n-C12:0) + ATP + Dodecanoate (n-C12:0) => AMP + Phosphatidylglycerol (didodecanoyl, n-C12:0) + Diphosphate | cytosol | - | - | -
GPDDA2: Glycerophosphodiester phosphodiesterase (Glycerophosphoethanolamine) | Sn-Glycero-3-phosphoethanolamine + H2O => Ethanolamine + Glycerol 3-phosphate + H+ | cytosol | 3.1.4.46 | WP_015359305.1 | -
G3PAT120: Glycerol-3-phosphate acyltransferase (C12:0) | Dodecanoyl-ACP (n-C12:0ACP) + Glycerol 3-phosphate => 1-dodecanoyl-sn-glycerol 3-phosphate + Acyl carrier protein | cytosol | 2.3.1.15 | WP_015358837.1 | -
G3PAT140: Glycerol-3-phosphate acyltransferase (C14:0) | Glycerol 3-phosphate + Myristoyl-ACP (n-C14:0ACP) => 1-tetradecanoyl-sn-glycerol 3-phosphate + Acyl carrier protein | cytosol | 2.3.1.15 | WP_015358837.1 | -
G3PAT160: Glycerol-3-phosphate acyltransferase (C16:0) | Glycerol 3-phosphate + Palmitoyl-ACP (n-C16:0ACP) => 1-hexadecanoyl-sn-glycerol 3-phosphate + Acyl carrier protein | cytosol | 2.3.1.15 | WP_015358837.1 | -
G3PAT161: Glycerol-3-phosphate acyltransferase (C16:1) | Glycerol 3-phosphate + Cis-hexadec-9-enoyl-[acyl-carrier protein] (n-C16:1) => 1-hexadec-9-enoyl-sn-glycerol 3-phosphate + Acyl carrier protein | cytosol | 2.3.1.15 | WP_015358837.1 | -
G3PAT180: Glycerol-3-phosphate acyltransferase (C18:0) | Glycerol 3-phosphate + Octadecanoyl-ACP (n-C18:0ACP) => 1-octadecanoyl-sn-glycerol 3-phosphate + Acyl carrier protein | cytosol | 2.3.1.15 | WP_015358837.1 | -
G3PAT181: Glycerol-3-phosphate acyltransferase (C18:1) | Glycerol 3-phosphate + Cis-octadec-11-enoyl-[acyl-carrier protein] (n-C18:1) => 1-octadec-11-enoyl-sn-glycerol 3-phosphate + Acyl carrier protein | cytosol | 2.3.1.15 | WP_015358837.1 | -
PAPA120pp: Phosphatidate phosphatase (periplasmic, n-C12:0) | H2O + 1,2-didodecanoyl-sn-glycerol 3-phosphate => 1,2-Diacyl-sn-glycerol (didodecanoyl, n-C12:0) + Phosphate | periplasm | - | - | -
PAPA140pp: Phosphatidate phosphatase (periplasmic, n-C14:0) | H2O + 1,2-ditetradecanoyl-sn-glycerol 3-phosphate => 1,2-Diacyl-sn-glycerol (ditetradecanoyl, n-C14:0) + Phosphate | periplasm | - | - | -
PAPA160pp: Phosphatidate phosphatase (periplasmic, n-C16:0) | H2O + 1,2-dihexadecanoyl-sn-glycerol 3-phosphate => 1,2-Diacyl-sn-glycerol (dihexadecanoyl, n-C16:0) + Phosphate | periplasm | 3.1.3.4 | - | -
PAPA180pp: Phosphatidate phosphatase (periplasmic, n-C18:0) | H2O + 1,2-dioctadecanoyl-sn-glycerol 3-phosphate => 1,2-Diacyl-sn-glycerol (dioctadecanoyl, n-C18:0) + Phosphate | periplasm | - | - | -
PAPA181pp: Phosphatidate phosphatase (periplasmic, n-C18:1) | H2O + 1,2-dioctadec-11-enoyl-sn-glycerol 3-phosphate => 1,2-Diacyl-sn-glycerol (dioctadec-11-enoyl, n-C18:1) + Phosphate | periplasm | - | - | -
PGPP120pp: Phosphatidylglycerol phosphate phosphatase (periplasm, n-C14:0) | H2O + Phosphatidylglycerophosphate (didodecanoyl, n-C12:0) => Phosphatidylglycerol (didodecanoyl, n-C12:0) + Phosphate | periplasm | 3.1.3.27 | - | -
PLIPA1G120pp: Phospholipase A1 (phosphatidylglycerol, n-C12:0) (periplasm) | H2O + Phosphatidylglycerol (didodecanoyl, n-C12:0) => 2-Acyl-sn-glycero-3-phosphoglycerol (n-C12:0) + Dodecanoate (n-C12:0) + H+ | periplasm | - | - | -
PLIPA2G120pp: Phospholipase A2 (phosphatidylglycerol, n-C12:0) (periplasm) | H2O + Phosphatidylglycerol (didodecanoyl, n-C12:0) => 1-Acyl-sn-glycero-3-phosphoglycerol (n-C12:0) + Dodecanoate (n-C12:0) + H+ | periplasm | - | - | -
LPLIPAL1G120pp: Lysophospholipase L1 (2-acylglycerophosphoglycerol, n-C12:0) (periplasm) | 1-Acyl-sn-glycero-3-phosphoglycerol (n-C12:0) + H2O => Dodecanoate (n-C12:0) + Glycerophosphoglycerol + H+ | periplasm | - | - | -
PGPP140pp: Phosphatidylglycerol phosphate phosphatase (periplasm, n-C14:0) | H2O + Phosphatidylglycerophosphate (ditetradecanoyl, n-C14:0) => Phosphatidylglycerol (ditetradecanoyl, n-C14:0) + Phosphate | periplasm | - | - | -
PLIPA2G140pp: Phospholipase A2 (phosphatidylglycerol, n-C14:0) (periplasm) | H2O + Phosphatidylglycerol (ditetradecanoyl, n-C14:0) => 1-Acyl-sn-glycero-3-phosphoglycerol (n-C14:0) + H+ + Tetradecanoate (n-C14:0) | periplasm | - | - | -
LPLIPAL1G140pp: Lysophospholipase L1 (2-acylglycerophosphoglycerol, n-C14:0) (periplasm) | 1-Acyl-sn-glycero-3-phosphoglycerol (n-C14:0) + H2O => Glycerophosphoglycerol + H+ + Tetradecanoate (n-C14:0) | periplasm | - | - | -
PGPP141pp: Phosphatidylglycerol phosphate phosphatase (periplasm, n-C14:1) | H2O + Phosphatidylglycerophosphate (ditetradec-7-enoyl, n-C14:1) => Phosphatidylglycerol (ditetradec-7-enoyl, n-C14:1) + Phosphate | periplasm | - | - | -
PLIPA2G141pp: Phospholipase A2 (phosphatidylglycerol, n-C14:1) (periplasm) | H2O + Phosphatidylglycerol (ditetradec-7-enoyl, n-C14:1) => 1-Acyl-sn-glycero-3-phosphoglycerol (n-C14:1) + H+ + Tetradecenoate (n-C14:1) | periplasm | - | - | -
LPLIPAL1G141pp: Lysophospholipase L1 (2-acylglycerophosphoglycerol, n-C14:1) (periplasm) | 1-Acyl-sn-glycero-3-phosphoglycerol (n-C14:1) + H2O => Glycerophosphoglycerol + H+ + Tetradecenoate (n-C14:1) | periplasm | - | - | -
PGPP160pp: Phosphatidylglycerol phosphate phosphatase (periplasm, n-C16:0) | H2O + Phosphatidylglycerophosphate (dihexadecanoyl, n-C16:0) => Phosphatidylglycerol (dihexadecanoyl, n-C16:0) + Phosphate | periplasm | 3.1.3.27 | - | -
PLIPA2G160pp: Phospholipase A2 (phosphatidylglycerol, n-C16:0) (periplasm) | H2O + Phosphatidylglycerol (dihexadecanoyl, n-C16:0) => 1-Acyl-sn-glycero-3-phosphoglycerol (n-C16:0) + H+ + Hexadecanoate (n-C16:0) | periplasm | - | - | -
LPLIPAL1G160pp: Lysophospholipase L1 (2-acylglycerophosphoglycerol, n-C16:0) (periplasm) | 1-Acyl-sn-glycero-3-phosphoglycerol (n-C16:0) + H2O => Glycerophosphoglycerol + H+ + Hexadecanoate (n-C16:0) | periplasm | - | - | -
PGPP161pp: Phosphatidylglycerol phosphate phosphatase (periplasm, n-C16:1) | H2O + Phosphatidylglycerophosphate (dihexadec-9-enoyl, n-C16:1) => Phosphatidylglycerol (dihexadec-9-enoyl, n-C16:1) + Phosphate | periplasm | 3.1.3.27 | - | -
PLIPA1G161pp: Phospholipase A1 (phosphatidylglycerol, n-C16:1) (periplasm) | H2O + Phosphatidylglycerol (dihexadec-9-enoyl, n-C16:1) => 2-Acyl-sn-glycero-3-phosphoglycerol (n-C16:1) + H+ + Hexadecenoate (n-C16:1) | periplasm | - | - | -
PLIPA2G161pp: Phospholipase A2 (phosphatidylglycerol, n-C16:1) (periplasm) | H2O + Phosphatidylglycerol (dihexadec-9-enoyl, n-C16:1) => 1-Acyl-sn-glycero-3-phosphoglycerol (n-C16:1) + H+ + Hexadecenoate (n-C16:1) | periplasm | - | - | -
LPLIPAL1G161pp: Lysophospholipase L1 (2-acylglycerophosphoglycerol, n-C16:1) (periplasm) | 1-Acyl-sn-glycero-3-phosphoglycerol (n-C16:1) + H2O => Glycerophosphoglycerol + H+ + Hexadecenoate (n-C16:1) | periplasm | - | - | -
PGPP180pp: Phosphatidylglycerol phosphate phosphatase (periplasm, n-C18:0) | H2O + Phosphatidylglycerophosphate (dioctadecanoyl, n-C18:0) => Phosphatidylglycerol (dioctadecanoyl, n-C18:0) + Phosphate | periplasm | 3.1.3.27 | - | -
PLIPA2G180pp: Phospholipase A2 (phosphatidylglycerol, n-C18:0) (periplasm) | H2O + Phosphatidylglycerol (dioctadecanoyl, n-C18:0) => 1-Acyl-sn-glycero-3-phosphoglycerol (n-C18:0) + H+ + Octadecanoate (n-C18:0) | periplasm | - | - | -
LPLIPAL1G180pp: Lysophospholipase L1 (2-acylglycerophosphoglycerol, n-C18:0) (periplasm) | 1-Acyl-sn-glycero-3-phosphoglycerol (n-C18:0) + H2O => Glycerophosphoglycerol + H+ + Octadecanoate (n-C18:0) | periplasm | - | - | -
PGPP181pp: Phosphatidylglycerol phosphate phosphatase (periplasm, n-C18:1) | H2O + Phosphatidylglycerophosphate (dioctadec-11-enoyl, n-C18:1) => Phosphatidylglycerol (dioctadec-11-enoyl, n-C18:1) + Phosphate | periplasm | 3.1.3.27 | - | -
PLIPA2G181pp: Phospholipase A2 (phosphatidylglycerol, n-C18:1) (periplasm) | H2O + Phosphatidylglycerol (dioctadec-11-enoyl, n-C18:1) => 1-Acyl-sn-glycero-3-phosphoglycerol (n-C18:1) + H+ + Octadecenoate (n-C18:1) | periplasm | - | - | -
LPLIPAL1G181pp: Lysophospholipase L1 (2-acylglycerophosphoglycerol, n-C18:1) (periplasm) | 1-Acyl-sn-glycero-3-phosphoglycerol (n-C18:1) + H2O => Glycerophosphoglycerol + H+ + Octadecenoate (n-C18:1) | periplasm | - | - | -
PLIPA1E120pp: Phospholipase A1 (phosphatidylethanolamine, n-C12:0) (periplasm) | H2O + Phosphatidylethanolamine (didodecanoyl, n-C12:0) => 2-Acyl-sn-glycero-3-phosphoethanolamine (n-C12:0) + Dodecanoate (n-C12:0) + H+ | periplasm | - | - | -
PLIPA1E140pp: Phospholipase A1 (phosphatidylethanolamine, n-C14:0) (periplasm) | H2O + Phosphatidylethanolamine (ditetradecanoyl, n-C14:0) => 2-Acyl-sn-glycero-3-phosphoethanolamine (n-C14:0) + H+ + Tetradecanoate (n-C14:0) | periplasm | - | - | -
PLIPA1E141pp: Phospholipase A1 (phosphatidylethanolamine, n-C14:1) (periplasm) | H2O + Phosphatidylethanolamine (ditetradec-7-enoyl, n-C14:1) => 2-Acyl-sn-glycero-3-phosphoethanolamine (n-C14:1) + H+ + Tetradecenoate (n-C14:1) | periplasm | - | - | -
PLIPA1E160pp: Phospholipase A1 (phosphatidylethanolamine, n-C16:0) (periplasm) | H2O + Phosphatidylethanolamine (dihexadecanoyl, n-C16:0) => 2-Acyl-sn-glycero-3-phosphoethanolamine (n-C16:0) + H+ + Hexadecanoate (n-C16:0) | periplasm | 3.1.1.32 | - | -
PLIPA1E180pp: Phospholipase A1 (phosphatidylethanolamine, n-C18:0) (periplasm) | H2O + Phosphatidylethanolamine (dioctadecanoyl, n-C18:0) => 2-Acyl-sn-glycero-3-phosphoethanolamine (n-C18:0) + H+ + Octadecanoate (n-C18:0) | periplasm | 3.1.1.32 | - | -
PLIPA1E181pp: Phospholipase A1 (phosphatidylethanolamine, n-C18:1) (periplasm) | H2O + Phosphatidylethanolamine (dioctadec-11-enoyl, n-C18:1) => 2-Acyl-sn-glycero-3-phosphoethanolamine (n-C18:1) + H+ + Octadecenoate (n-C18:1) | periplasm | - | - | -

Genes: WP_015358837.1, WP_015359397.1, WP_015359182.1, WP_015359655.1, WP_015358266.1, WP_015358776.1, WP_015359106.1, WP_015359305.1, WP_015359160.1